Reactions with no subsystem in Helicobacter cinaedi CCUG 18818 = ATCC BAA-847
Subsystem of 1206745.3 (emmamglass/Bacterial_Pathogens_GENRE_Database), a genome-scale metabolic model of Helicobacter cinaedi CCUG 18818 = ATCC BAA-847. It holds 132 reactions and 131 genes.
The model names genes by KEGG entries, such as hcb:HCBAA847_2311. These are probably homologs, not this organism's own genes.

reaction | equation | compartment | EC | gene rule | PMID
rxn14132_c: [enzyme]-S-sulfanylcysteine:tRNA-uridine sulfurtransferase(ATP-hydrolysing) | tRNA uridine + C15812 + ATP ⇌ tRNA containing s2U + AMP + C15811 + PPi | cytosol | 2.8.1.4 | hcb:HCBAA847_2311 or hcp:HCN_1853 or rxy:Rxyl_1354 or hcp:HCN_2042 | -
rxn14208_c: tRNA uridine 5-carboxymethylaminomethyl modification | 5-Formyltetrahydrofolate + AH2 + Glycine + tRNA containing s2U ⇌ Tetrahydrofolate + A + tRNA containing cnm5s2U + H2O | cytosol | - | chit:FW415_07455 or tye:THEYE_A1223 or hcb:HCBAA847_1195 or fki:FK004_09995 or bur:Bcep18194_A6518 or hcb:HCBAA847_0806 | -
rxn00685_c: Bifunctional Dihydrofolate Reductase-Thymidylate Synthase 1 / Dhfr-Ts (Thy-1) | NAD + Tetrahydrofolate → Folate + NADH + 3 H+ | cytosol | 1.5.1.3 | - | -
cofactor_rxn: Cofactor Pool | 0.005 Nicotinamide + 0.005 BIOT + 0.005 PAN + 0.005 Pyridoxol + 0.005 Folate + 0.005 ABEE + 0.005 Riboflavin + 0.005 Thiamin + 0.005 Co2+ + 0.005 Mn2+ + 0.005 Mg + 0.005 Na+ + 0.005 Ca2+ + 0.005 Fe2+ + 0.005 K+ + 0.005 Cl- + 0.005 Acetyl-CoA + 0.0005 CoA + 0.0005 FAD + 0.005 NAD + 0.005 NADH + 0.005 NADP + 0.005 NADPH + 0.005 ATP + 0.005 ADP + 0.5 Phosphate + 0.005 PPi + 0.005 GTP + 0.005 GDP → Cofactor Pool | cytosol | - | - | -
biomass_GmNeg: Biomass Reaction | 0.4 Protein biosynthesis + 0.15 RNA transcription + 0.05 DNA replication + 0.05 Lipid + 0.2 Cofactor Pool + 20 H2O + 20 ATP → Biomass + 20 ADP + 20 Phosphate | cytosol | - | - | -
rxn16537_c: 15-cis-phytoene:acceptor oxidoreductase (neurosporene-forming) | 15-cis-Phytoene + 3 A ⇌ Neurosporene + 3 AH2 | cytosol | 1.3.99.28 | hhd:HBHAL_2760 | -
rxn31452_c: Zeta Carotene Hydrogen Donor Oxygen Oxidoreductase | H2 + Neurosporene → zeta-Carotene | cytosol | - | hhd:HBHAL_2760 | -
rxn13976_c: tRNA containing 5-carboxymethylaminomethyl-2-thiouridine:oxygenoxidoreductase | tRNA containing cnm5s2U + H2O + O2 ⇌ tRNA containing 5-aminomethyl-2-thiouridine + H2O2 + Glyoxalate | cytosol | 1.5.3.- | xpo:XPG1_1187 | -
rxn14216_c: S-adenosyl-L-methionine:tRNA 5-methylaminomethyl-2-thiouridinemethyltransferase | tRNA containing 5-aminomethyl-2-thiouridine + S-Adenosyl-L-methionine ⇌ tRNA containing 5-methylaminomethyl-2-thiouridylate + S-Adenosyl-homocysteine + H+ | cytosol | 2.1.1.61 | xpo:XPG1_1187 | -
rxn11548_c: S-Adenosyl-L-methionine:tRNA (guanine-N1-)-methyltransferase | S-Adenosyl-L-methionine + tRNA guanine ⇌ S-Adenosyl-homocysteine + tRNA containing N1-methylguanine + H+ | cytosol | - | hcp:HCN_0176 | -
rxn07214_c: S-adenosyl-L-methionine:rRNA (guanine-N2-)-methyltransferase | rRNA + S-Adenosyl-L-methionine ⇌ rRNA containing N2-methylguanine + S-Adenosyl-homocysteine | cytosol | 2.1.1.171, 2.1.1.172, 2.1.1.173 | gmo:NCTC11323_01042 or sscu:CEP64_11575 or hcp:HCN_0503 | -
rxn21936_c: Os03g0599800 protein | UDP-L-arabinofuranose ⇌ UDP-L-arabinose | cytosol | 5.4.99.30 | hcb:HCBAA847_0661 | -
rxn31314_c: Starch Synthase | ADPglucose ⇌ Amylose + ADP | cytosol | 2.4.1.21 | fpa:FPR_02530 or pir:VN12_13245 or mvc:MSVAZ_0027 or tto:Thethe_02467 | -
rxn31229_c: 1,4-alpha-glucan branching enzyme / starch branching enzyme class II (SBE2-1) | 2 Amylose ⇌ Starch | cytosol | 2.4.1.18 | bkw:BkAM31D_05675 | -
rxn02875_c: N-Acetylmuramoyl-Ala amidohydrolase | N-Acetylmuramoyl-Ala + H2O ⇌ N-Acetyl-D-muramoate + L-Alanine | cytosol | 3.5.1.28 | cpo:COPRO5265_1143 or hcb:HCBAA847_0366 or psy:PCNPT3_02190 or roc:HF520_02550 or bmeg:BG04_5564 | -
protein_rxn: Protein biosynthesis | 0.5 L-Alanine + 0.25 L-Arginine + 0.5 L-Asparagine + 0.5 L-Aspartate + 0.05 L-Cysteine + 0.25 L-Glutamine + 0.5 L-Glutamate + 0.5 Glycine + 0.05 L-Histidine + 0.5 L-Isoleucine + 0.5 L-Leucine + 0.5 L-Lysine + 0.25 L-Methionine + 0.5 L-Phenylalanine + 0.25 L-Proline + 0.5 L-Serine + 0.5 L-Threonine + 0.05 L-Tryptophan + 0.25 L-Tyrosine + 0.5 L-Valine + H2O + 20 ATP → Protein biosynthesis + 20 ADP + 20 Phosphate | cytosol | - | - | -
rxn05296_c: Protein synthesis (B. subtilis) | 0.4928 L-Glutamate + 0.7723 Glycine + 0.5051 L-Alanine + 0.6114 L-Lysine + 0.2801 L-Aspartate + 0.3653 L-Arginine + 0.4928 L-Glutamine + 0.4091 L-Serine + 0.2145 L-Methionine + 0.1028 L-Tryptophan + 0.3329 L-Phenylalanine + 0.2097 L-Tyrosine + 0.1073 L-Cysteine + 0.6555 L-Leucine + 0.1546 L-Histidine + 0.3041 L-Proline + 0.2801 L-Asparagine + 0.5807 L-Valine + 0.3526 L-Threonine + 0.5107 L-Isoleucine ⇌ Protein | cytosol | - | - | -
rxn06646_c: Ubiquitin Thiolesterase Otubain-Like Protein | N6,N6,N6-Trimethyl-L-lysine + Protein ⇌ Protein N6,N6,N6-trimethyl-L-lysine + H2O | cytosol | 3.4.-.- | - | -
rxn05787_c: rxn05787 | Protein ⇌ L-Glutamyl-tRNA-Glu | cytosol | - | - | -
rxn13032_c: Glutamyl-tRNA synthetase, mitochondrial | ATP + L-Glutamate ⇌ PPi + AMP + L-Glutamyl-tRNA-Glu | cytosol | - | - | -
rxn31475_c: L Glutamate Trna Glu Ligase Amp Forming | 33 ATP + 26 L-Glutamate + 12 tRNA-Glu ⇌ 22 PPi + 43 AMP + 39 H+ + 6 L-Glutamyl-tRNA-Glu | cytosol | - | - | -
rxn06485_c: tRNA-guanine:queuine tRNA-ribosyltransferase | Base Q + tRNA guanine ⇌ tRNA queuine + Guanine | cytosol | 2.4.2.29 | hcp:HCN_0360 or cis:CINS_0506 or psf:PSE_3210 | -
rxn06741_c: Udp-N-Acetyl-D-Galactosamine:D-Glucuronyl-N-Acetyl-1,3-Beta-D-Galactosaminylproteoglycan Beta-1,4-N-Acetylgalactosaminyltransferase | D-Glucuronyl-N-acetyl-1,3-beta-D-galactosaminylproteoglycan + UDP-N-acetyl-D-galactosamine ⇌ N-Acetyl-beta-D-galactosaminyl-1,4-beta-D-glucuronyl-N-acetyl-1,3- beta-D-galactosaminylproteoglycan + UDP | cytosol | 2.4.1.175 | fbl:Fbal_0446 or ag:BAC00523 | -
rxn28381_c: Histidinol dehydrogenase | H2O + 2 NAD + L-Histidinol ⇌ 2 NADH + 3 H+ + L-Histidine | cytosol | 1.1.1.23 | hcb:HCBAA847_1100 | -
rxn31691_c: 3-octaprenyl-4-hydroxybenzoate carboxy-lyase | 2-Octaprenylphenol + CO2 → 3-Octaprenyl-4-hydroxybenzoate + ADP | cytosol | 4.1.1.- | hcb:HCBAA847_0947 or hcb:HCBAA847_1721 | -
rxn15882_c: ATP:N-acetyl-D-glucosamine 1-phosphotransferase | ATP + N-Acetyl-beta-D-glucosamine ⇌ 2-acetamido-2-deoxy-1-O-phosphonato-alpha-D-glucopyranose + ADP + H+ | cytosol | 2.7.1.162 | mea:Mex_1p4874 | -
rxn26310_c: Pled | 2 GTP ⇌ 2 PPi + 2 H+ + cdiGMP | cytosol | 2.7.7.65 | dsf:UWK_03168 or lsd:EMK97_18055 or gao:A2G06_00385 or paco:AACT_2886 or agc:BSY240_1070 or tai:Taci_0355 or mev:Metev_1159 or tfr:BR63_17360 or paco:AACT_1468 or asoc:CB4_03438 or tjr:TherJR_1765 or dti:Desti_0042 | -
rxn26073_c: Phosphodiesterase (Misleading) | cdiGMP + H2O ⇌ 5'-Phosphoguanylyl(3'->5')guanosine + H+ | cytosol | 3.1.4.52 | scot:HBA18_16695 or mad:HP15_p187g91 or sks:FCN78_13890 or amal:I607_15875 | -
rxn15043_c: (Deoxyribonucleotide)n:5'-phospho-(deoxyribonucleotide)m ligase (AMP-forming, NMN-forming) | DNA 5'-phosphate + NAD ⇌ Nicotinamide ribonucleotide + DNA + AMP | cytosol | 6.5.1.2 | hcp:HCN_0982 or rum:CK1_05510 or hcb:HCBAA847_2091 or rmc:RMONA_03735 | -
rxn15042_c: (Deoxyribonucleotide)n:5'-phospho-(deoxyribonucleotide)m ligase (AMP-forming) | DNA 5'-phosphate + ATP ⇌ PPi + AMP + DNA | cytosol | 6.5.1.1 | mgos:DIU38_006105 or hcb:HCBAA847_2091 | -
rxn33241_c: O3-Acetyl-L-serine acetate-lyase (adding hydrogen sulfide) | H2S2O3 + O-Acetyl-L-serine + trdrd ⇌ Acetate + Sulfite + trdox + H+ + L-Cysteine | cytosol | 2.5.1.47, 2.5.1.49 | hcp:HCN_1178 or hcp:HCN_0263 or hcp:HCN_0367 or deu:DBW_0252 | -
rxn31408_c: Hydrogen Sulfide Nadp Oxidoreductase | 3 H2O + NADP + H2S ⇌ NADPH + 5 H+ + Sulfite | cytosol | - | mgro:FZ046_21945 | -
rxn10089_c: biotin synthase (ala-L producing) | L-Cysteine + Dethiobiotin → L-Alanine + 2 H+ + BIOT | cytosol | - | - | -
rxn13428_c: biotin-synthase--ala-L-producing | 2 S-Adenosyl-L-methionine + L-Cysteine + Dethiobiotin → L-Alanine + 2 L-Methionine + BIOT + 2 Deoxyadenosine | cytosol | - | - | -
rxn47121_c | UTP + Deoxyadenosine ⇌ UDP + H+ + dAMP | cytosol | - | - | -
rxn31546_c: R08589_c | 14 1,4-Dihydroxy-6-naphthoate + 25 H+ → 12 Cyclic de-hypoxanthine futalosine | cytosol | - | hcp:HCN_0256 | -
rxn31312_c: 2-oxoglutarate synthase | Succinyl-CoA + CO2 + H+ + Reducedferredoxin ⇌ CoA + 2-Oxoglutarate + Oxidizedferredoxin | cytosol | 1.2.7.3 | hcb:HCBAA847_1813 or hcp:HCN_1588 or hcp:HCN_1585 or hcb:HCBAA847_1814 | -
rxn35454_c: (FeFe)-hydrogenase | 2 H+ + 2 Reducedferredoxin ⇌ 2 Oxidizedferredoxin + H2 | cytosol | 1.12.7.2, 1.12.99.- | atm:ANT_22050 or mfo:Metfor_0144 or barc:AOA65_1904 | -
rxn41598_c | 40 H2O + 40 ATP + N2 + 12 Reduced-ferredoxins ⇌ 40 ADP + 40 Phosphate + 2 NH3 + 26 H+ + 3 H2 + 12 Oxidized-ferredoxins | cytosol | 1.18.6.2 | - | -
rxn41785_c | NAD + 2 Formate + 2 Oxidized-ferredoxins ⇌ NADH + 2 CO2 + H+ + 2 Reduced-ferredoxins | cytosol | 1.17.1.11 | - | -
rxn32605_c: dTDPglucose 4-epimerase | dTDPglucose ⇌ dTDP-galactose | cytosol | 5.1.3.2 | nmz:NMBNZ0533_0083 or hcb:HCBAA847_0313 or hcp:HCN_1556 or acib:ACBT_0331 or hcp:HCN_0308 | -
rxn31437_c: Nicotinate Nucleotide Pyrophosphate Phosphoribosyltransferase Carboxylating | 3 Quinolinate + H+ + 5 PRPP → 13 CO + 3 Nicotinate ribonucleotide + 6 PPi | cytosol | - | hcp:HCN_0936 | -
rxn06429_c: NADH:(quinone-acceptor) oxidoreductase | Vitamin K + NADH + H+ ⇌ Reduced Vitamin K + NAD | cytosol | 1.6.5.2 | acaa:ACAN_2637 or bcz:BCE33L3128 | -
rxn20161_c: Malate Oxidase | O2 + L-Malate → H2O2 + Oxaloacetate | cytosol | 1.1.3.3 | hcb:HCBAA847_1101 | -
rxn34626_c: (S)-2-Acetolactate pyruvate-lyase (carboxylating) | 2-Hydroxyethyl-ThPP + Pyruvate ⇌ (2S)-2-hydroxy-2-methyl-3-oxobutanoate + TPP | cytosol | 2.2.1.6 | hcp:HCN_1726 or hcb:HCBAA847_1964 | -
rxn31792_c: (S)-2-Aceto-2-hydroxybutanoate pyruvate-lyase (carboxylating) | 2-Oxobutyrate + 2-Hydroxyethyl-ThPP ⇌ 2-Aceto-2-hydroxybutanoate + TPP | cytosol | 2.2.1.6 | hcp:HCN_1726 or hcb:HCBAA847_1964 | -
rxn33391_c: 2-Acetolactate pyruvate-lyase (carboxylating) | Pyruvate + 2-Hydroxyethyl-ThPP ⇌ TPP + ALCTT | cytosol | 2.2.1.6 | hcp:HCN_1726 or hcb:HCBAA847_1964 | -
rxn35518_c: Aconitate Hydratase, Glyoxysome | Citrate ⇌ Isocitrate | cytosol | 4.2.1.3 | hcb:HCBAA847_1087 | -
rxn15833_c: 2-dehydro-L-idonate:NADP+ 5-oxidoreductase | 2-Dehydro-D-galactonate + NADP ⇌ 2,5-diketo-D-gluconate + NADPH + H+ | cytosol | 1.1.1.274 | erm:EYR00_12015 | -
rxn31394_c: Udp Glucose Nad 6 Oxidoreductase | H2O + NAD + UDP-glucose → NADH + 4 H+ + UDPglucuronate | cytosol | - | hcp:HCN_1731 or hcb:HCBAA847_1968 | -
rxn07241_c: Alpha-D-Glucuronate:N-Acetyl-Beta-D-Galactosaminyl-(1->4)-Beta-D-Glucuronosyl-Proteoglycan 3-Beta-Glucuronosyltransferase | N-Acetyl-beta-D-galactosaminyl-(1->4)-beta-D- glucuronosylproteoglycan + UDPglucuronate ⇌ beta-D-Glucuronosyl-(1->3)-N-acetyl-beta-D-galactosaminyl-(1->4)- beta-D-glucuronosylproteoglycan + UDP | cytosol | 2.4.1.226 | fbl:Fbal_0446 or ag:BAC00523 | -
rxn12059_c: Plastoquinol:oxidized-plastocyanin oxidoreductase | Plastoquinol-9 + 2 Oxidized plastocyanin ⇌ Plastoquinone A + 2 Reduced plastocyanin + 2 H+ | cytosol | 1.10.9.1 | gme:Gmet_1922 | -
rxn11995_c: Plastoquinol:oxidized-plastocyanin oxidoreductase | Plastoquinol-1 + 2 Oxidized plastocyanin ⇌ Plastoquinone-1 + 2 H+ + 2 Reduced plastocyanin | cytosol | 1.10.9.1 | gme:Gmet_1922 | -
rxn31397_c: Methanol Hydrogen Peroxide Oxidoreductase | Methanol + H2O2 → Formaldehyde + 2 H2O | cytosol | 1.11.1.21, 1.11.1.6, 1.11.1.7 | hcb:HCBAA847_0874 or hcp:HCN_0210 or rsa:RSal33209_0845 | -
rxn31840_c: Cellulose Synthase (Udp-Forming) | UDP-glucose ⇌ UDP + Cellulose | cytosol | 2.4.1.12 | vbo:CKY39_14645 | -
rxn15597_c: R06200 | 2 Cellulose + H2O ⇌ CELB | cytosol | 3.2.1.4, 3.2.1.91 | mich:FJK98_21535 | -
rxn03282_c: rxn03282 | 5beta-Cholestane-3alpha,7alpha,26-triol + NAD ⇌ 3alpha,7alpha-Dihydroxy-5beta-cholestan-26-al + NADH + H+ | cytosol | 1.1.1.1 | afc:AFAEC_0067 | -
rxn31424_c: Geranylgeranyl Reductase | Geranylgeranyl diphosphate + NADPH + 5 H+ ⇌ NADP + Phytyl diphosphate | cytosol | - | mbj:KQ51_00171 or aoe:Clos_1275 | -
rxn03372_c: ATP:adenylylsulfate 3'-phosphotransferase | Adenylylselenate + ATP ⇌ 3'-Phosphoadenylylselenate + ADP + H+ | cytosol | 2.7.1.25 | rpt:Rpal_0824 or bra:BRADO1063 or fpla:A4U99_03100 or pmob:HG718_01310 or ahu:A6A40_03165 or gni:GNIT_1188 | -
rxn30541_c: 3-Methyl-2-Oxobutanoate:Lipoamide Oxidoreductase(Decarboxylating And Acceptor-2-Methylpropanoylating) | H+ + 3-Methyl-2-oxobutanoate + Lipoamide → S-(2-Methylpropionyl)-dihydrolipoamide + CO2 | cytosol | 1.2.4.4 | stq:Spith_2022 or vbl:L21SP4_02476 | -
rxn31250_c: 2-oxoisovalerate dehydrogenase, putative / 3-methyl-2-oxobutanoate dehydrogenase, putative / branched-chain alpha-keto acid dehydrogenase E1 alpha subunit, putative | 2-Oxo-3-methylvalerate + H+ + Lipoamide ⇌ S-(2-Methylbutanoyl)-dihydrolipoamide + CO2 | cytosol | 1.2.4.4 | stq:Spith_2022 or vbl:L21SP4_02476 | -
rxn06031_c: 4-Methyl-2-Oxopentanoate:[Dihydrolipoyllysine-Residue (2-Methylpropanoyl)Transferase] Lipoyllysine 2-Oxidoreductase (Decarboxylating, Acceptor-2-Methylpropanoylating) | 4MOP + Lipoamide ⇌ S-(3-Methylbutanoyl)-dihydrolipoamide-E + CO2 | cytosol | 1.2.4.4 | stq:Spith_2022 or vbl:L21SP4_02476 | -
rxn03264_c: Atp:L-Selenomethione S-Adenosyltransferase | H2O + ATP + Selenomethionine ⇌ Se-Adenosylselenomethionine + Phosphate + PPi + H+ | cytosol | 2.5.1.6 | hcb:HCBAA847_1192 | -
rxn31730_c: L-serine:tRNASec ligase (AMP-forming) | tRNA(Sec) + ATP + L-Serine ⇌ 2 ADP + PPi + AMP + L-Seryl-tRNA(Sec) | cytosol | 6.1.1.11 | hcp:HCN_0652 | -
rxn34191_c: Acylphosphatase | H2O + 1,3-Bisphospho-D-glycerate → Phosphate + H+ + 3-Phosphoglycerate | cytosol | 3.6.1.7 | psub:Pelsub_P2028 or hcp:HCN_1267 | -
rxn11663_c: 4-(phosphonooxy)threonine:NAD oxidoreductase | NAD + 4-(Phosphonooxy)-threonine → NADH + CO2 + 3-Amino-2-oxopropyl phosphate | cytosol | 1.1.1.262 | rhj:HZY79_12550 or hcp:HCN_1724 | -
rxn16520_c: UDP-N-acetyl-D-glucosamine:protein-O-beta-N-acetyl-D-glucosaminyl transferase | [Protein]-L-serine + UDP-N-acetylglucosamine ⇌ [Protein]-3-O-(N-acetyl-D-glucosaminyl)-L-serine + UDP | cytosol | 2.4.1.255 | bgj:AWC36_09725 or kma:B9H00_16455 or hadh:FRZ61_11600 or mana:MAMMFC1_02625 | -
rxn06620_c: Dolichyl-Diphosphooligosaccharide:Protein-L-Asparagine Oligopolysaccharidotransferase | Protein asparagine + Oligosaccharide-PP-Dol ⇌ Glycoprotein with the oligosaccharide chain attached by N-glycosyl linkage to protein L-asparagine + Dolichyl diphosphate | cytosol | 2.4.1.119, 2.4.99.18 | taa:NMY3_00408 | -
rxn32810_c: 3'(2'),5'-BISPHOSPHATE-NUCLEOTIDASE-RXN | Adenosine 3-5-bisphosphate + H2O → Phosphate + AMP | cytosol | 3.1.3.7 | kst:KSMBR1_2007 or dal:Dalk_2742 or capn:CBG49_08815 | -
rxn31708_c: CTP: 2-C-Methyl-D-erythritol 4-phosphate cytidylyltransferase | PPi + 4--cytidine5-diphospho-2-C-methyl-D-erythritol → ADP + CTP + 2-C-methyl-D-erythritol4-phosphate | cytosol | 2.7.7.60 | hcb:HCBAA847_1800 | -
rxn16219_c: CTP,CTP,ATP:tRNA cytidylyl,cytidylyl,adenylyltransferase | tRNA precursor + ATP + 2 CTP ⇌ tRNA with a 3' CCA end + 3 PPi | cytosol | 2.7.7.72 | hcb:HCBAA847_0920 | -
rxn16223_c: ATP:tRNA adenylyltransferase | tRNA with a 3' CC + ATP ⇌ PPi + H+ + tRNA with a 3' CCA end | cytosol | 2.7.7.72 | hcb:HCBAA847_0920 | -
rxn16220_c: CTP:tRNA cytidylyltransferase | CTP + tRNA precursor ⇌ tRNA with a 3' cytidine + PPi | cytosol | 2.7.7.72 | hcb:HCBAA847_0920 | -
rxn16221_c: CTP:tRNA cytidylyltransferase | CTP + tRNA with a 3' cytidine ⇌ tRNA with a 3' CC + PPi + H+ | cytosol | 2.7.7.72 | hcb:HCBAA847_0920 | -
rxn08307_c: CDP-diacylglycerol synthetase (n-C14:0) | 1,2-ditetradecanoyl-sn-glycerol 3-phosphate + CTP ⇌ CDP-1,2-ditetradecanoylglycerol + PPi + H+ | cytosol | 2.7.7.41 | - | -
rxn09109_c: Phosphatidylglycerol synthase (n-C14:0) | Glycerol-3-phosphate + CDP-1,2-ditetradecanoylglycerol ⇌ CMP + Phosphatidylglycerophosphate ditetradecanoyl | cytosol | 2.7.8.5 | - | -
lipid_rxn: Lipid composition | 0.005 Phosphatidylglycerophosphate ditetradecanoyl + 0.005 Phosphatidylglycerophosphate dihexadecanoyl + 0.005 Phosphatidylglycerol dioctadecanoyl + 0.005 Diglucosyl-1,2 dipalmitoylglycerol + 0.005 Diglucosyl-1,2 dimyristoylglycerol + 0.005 Monoglucosyl-1,2 dipalmitoylglycerol + 0.005 Monoglucosyl-1,2 dimyristoylglycerol → Lipid | cytosol | - | - | -
rna_rxn: RNA transcription | 0.5 CTP + 0.5 UTP + 2 ATP + 0.5 GTP + H2O → RNA transcription + 2 ADP + 2 Phosphate + PPi | cytosol | - | - | -
rxn06522_c: Monocarboxylic acid amide amidohydrolase | Monocarboxylic acid amide + H2O ⇌ NH3 + Carboxylic acid | cytosol | 3.5.1.4 | lagg:B0E33_10030 | -
rxn16439_c: L-lysine:[tRNA(Ile2)]-cytidine34 ligase (AMP-forming) | [tRNA(Ile2)]-cytidine34 + ATP + L-Lysine ⇌ [tRNA(Ile2)]-lysidine34 + H2O + PPi + AMP | cytosol | 6.3.4.19 | hcb:HCBAA847_2237 or tsh:Tsac_0935 | -
rxn37889_c: 1.3.1.10-RXN | NADP + Acyl-[acyl-carrier protein] ⇌ trans-2,3-Dehydroacyl-[acyl-carrier protein] + NADPH + H+ | cytosol | 1.3.1.10, 1.3.1.104, 1.3.1.39 | hcp:HCN_1899 | -
dna_rxn: DNA replication | dATP + 0.5 dCTP + TTP + 0.5 dGTP + 4 ATP + H2O → DNA replication + 4 ADP + 4 Phosphate + PPi | cytosol | - | - | -
rxn08295_c: diacylglycerol kinase (n-C14:0) | 1,2-Diacyl-sn-glycerol ditetradecanoyl + ATP ⇌ ADP + 1,2-ditetradecanoyl-sn-glycerol 3-phosphate | cytosol | 2.7.1.107 | - | -
rxn08084_c: 1-tetradecanoyl-sn-glycerol 3-phosphate O-acyltransferase (n-C14:0) | 1-tetradecanoyl-sn-glycerol 3-phosphate + H+ + Myristoyl-ACP ⇌ 1,2-ditetradecanoyl-sn-glycerol 3-phosphate + ACP | cytosol | 2.3.1.51 | - | -
rxn14401_c: acyl-ACP:sn-glycerol-3-phosphate 1-O-acyltransferase | Acyl-[acyl-carrier protein] + Glycerol-3-phosphate ⇌ ACP + 1-Acyl-sn-glycerol 3-phosphate | cytosol | 2.3.1.15 | hcb:HCBAA847_2095 or hcp:HCN_0200 | -
rxn14402_c: acyl-ACP:1-acyl-sn-glycerol-3-phosphate 2-O-acyltransferase | 1-Acyl-sn-glycerol 3-phosphate + Acyl-[acyl-carrier protein] ⇌ 1,2-diacyl-sn-glycerol 3-phosphate + ACP | cytosol | 2.3.1.51 | mta:Moth_1330 or hcp:HCN_0749 | -
rxn10109_c: Phosphatidic acid synthase (Ecoli) | Octadecenoyl-ACP + 0.14 Hexadecenoyl-ACP + 0.72 Palmitoyl-ACP + Glycerol-3-phosphate + 0.04 Myristoyl-ACP + 0.1 Tetradecenoyl-ACP ⇌ 1,2-diacyl-sn-glycerol 3-phosphate + 2 ACP | cytosol | - | - | -
rxn07123_c: glycoprotein-phosphatidylinositol phosphatidohydrolase | H2O ⇌ 1,2-diacyl-sn-glycerol 3-phosphate | cytosol | 3.1.4.50 | - | -
rxn11310_c: rxn11310 | 15 NADPH + 15 H+ + 8 Malonyl-acyl-carrierprotein- + Acyl-[acyl-carrier protein] ⇌ 8 H2O + 15 NADP + 8 CO2 + 8 ACP + Octadecenoyl-ACP | cytosol | - | - | -
rxn09430_c: fatty-acyl-ACP synthase (n-C16:1ACP), mitochondrial | 3 NADPH + O2 + 2 H+ + Myristoyl-ACP + Malonyl-acyl-carrierprotein- ⇌ 3 H2O + 3 NADP + CO2 + ACP + Hexadecenoyl-ACP | cytosol | - | - | -
rxn08547_c: glycerol-3-phosphate acyltransferase (C14:0) | Glycerol-3-phosphate + Myristoyl-ACP ⇌ ACP + 1-tetradecanoyl-sn-glycerol 3-phosphate | cytosol | 2.3.1.15 | - | -
rxn31460_c: Butyryl [Acyl Carrier Protein] Malonyl [Acyl Carrier Protein] C Acyltransferase Decarboxylating | 18 H+ + 15 Butyryl-ACP + 4 Malonyl-acyl-carrierprotein- ⇌ 4 CO2 + 4 3-Oxohexanoyl-[acp] + 15 ACP | cytosol | - | - | -
rxn08797_c: Lysophospholipase L1 (2-acylglycerophosphotidate, n-C14:0) (periplasm) | 1-tetradecanoyl-sn-glycerol 3-phosphate + H2O ⇌ H+ + Glycerol-3-phosphate + Myristic acid | cytosol | 3.1.1.5 | - | -
rxn09113_c: Phosphatidylglycerol synthase (n-C18:0) | CDP-1,2-dioctadecanoylglycerol + Glycerol-3-phosphate ⇌ Phosphatidylglycerophosphate dioctadecanoyl + CMP | cytosol | 2.7.8.5 | - | -
rxn09106_c: phosphatidylglycerol phosphate phosphatase (n-C18:0) | H2O + Phosphatidylglycerophosphate dioctadecanoyl ⇌ Phosphate + H+ + Phosphatidylglycerol dioctadecanoyl | cytosol | 3.1.3.27 | - | -
rxn09163_c: Phospholipase A2 (phosphatidylglycerol, n-C18:0) (periplasm) | H2O + Phosphatidylglycerol dioctadecanoyl ⇌ 1-Acyl-sn-glycero-3-phosphoglycerol octadecanoyl + H+ + ocdca | cytosol | 3.1.1.4 | - | -
rxn39075_c: Episterol Ester Hydrolase, Yeast-Specific (Extracellular) | 0.01 episterol ester, yeast-specific + H2O ⇌ 0.03 ocdca + 0.01 Episterol + 0.01 hexacosanoate + H+ + 0.02 Palmitate + 0.015 Myristic acid + 0.655 hexadecenoate + 0.27 octadecenoate | cytosol | - | - | -
rxn10080_c: Phospholipase A (phosphatidylglycerol) | Phospatidylglycerol (Ecoli) + H2O ⇌ acyl-glycerophosphoglycerol + 0.02 Myristic acid + 0.07 hexadecenoate + 0.05 tetradecenoate + H+ + 0.36 Palmitate + 0.5 octadecenoate | cytosol | - | - | -
rxn10082_c: Lysophospholipase L (acyl-glycerophosphoglycerol) | H2O + acyl-glycerophosphoglycerol ⇌ H+ + 0.36 Palmitate + Glycerophosphoglycerol + 0.02 Myristic acid + 0.07 hexadecenoate + 0.5 octadecenoate + 0.05 tetradecenoate | cytosol | - | - | -
rxn08815_c: Lysophospholipase L1 (2-acylglycerophosphoglycerol, n-C18:0) (periplasm) | 1-Acyl-sn-glycero-3-phosphoglycerol octadecanoyl + H2O ⇌ Glycerophosphoglycerol + H+ + ocdca | cytosol | 3.1.1.5 | - | -
rxn09156_c: Phospholipase A2 (phosphatidylethanolamine, n-C18:0) (periplasm) | H2O + phosphatidylethanolamine dioctadecanoyl ⇌ 3 H+ + ocdca + L-2-Lysophosphatidylethanolamine | cytosol | 3.1.1.4 | - | -
rxn10036_c: b-ketoacyl synthetase (n-C16:1) | 13 NADPH + Acetyl-CoA + 19 H+ + 7 Malonyl-CoA ⇌ 6 H2O + 13 NADP + 8 CoA + 7 CO2 + hexadecenoate | cytosol | - | - | -
rxn10030_c: b-ketoacyl synthetase (n-C18:1) | 15 NADPH + Acetyl-CoA + 22 H+ + 8 Malonyl-CoA ⇌ octadecenoate + 7 H2O + 15 NADP + 9 CoA + 8 CO2 | cytosol | - | - | -
rxn08442_c: fatty-acid-CoA thioesterase (tetradecenoate) | Tetradecenoyl-CoA + H2O ⇌ CoA + 2 H+ + tetradecenoate | cytosol | - | - | -
rxn09111_c: Phosphatidylglycerol synthase (n-C16:0) | CDP-1,2-dihexadecanoylglycerol + Glycerol-3-phosphate ⇌ CMP + Phosphatidylglycerophosphate dihexadecanoyl | cytosol | 2.7.8.5 | - | -
rxn05268_c: CDGPT_BS | 0.01 CDP-diacylglycerol + Glycerol-3-phosphate ⇌ 0.01 Phosphatidylglycerophosphate + CMP + H+ | cytosol | - | - | -
rxn10107_c: Phosphatidylglycerol phosphate phosphatase (Ecoli) | H2O + Phosphatidylglycerophosphate ⇌ Phosphate + Phospatidylglycerol (Ecoli) | cytosol | 3.1.3.27 | - | -
rxn09210_c: Phosphatidylserine syntase (n-C18:0) | L-Serine + CDP-1,2-dioctadecanoylglycerol ⇌ phosphatidylserine dioctadecanoyl + CMP + 2 H+ | cytosol | 2.7.8.8 | - | -
rxn09202_c: Phosphatidylserine decarboxylase (n-C18:0) | phosphatidylserine dioctadecanoyl + 2 H+ ⇌ phosphatidylethanolamine dioctadecanoyl + CO2 | cytosol | 4.1.1.65 | - | -
rxn23024_c: Pyridoxal 5'-Phosphate Synthase (Glutamine Hydrolyzing) | NH3 + ribose-5-phosphate + Glyceraldehyde3-phosphate → Pyridoxal phosphate + 4 H2O + Phosphate + H+ | cytosol | 4.3.3.6 | - | -
rxn05017_c: acyl-CoA:malonyl-CoA C-acyltransferase (decarboxylating, oxoacyl- | Dihydromonacolin L → 11 NADPH + S-Adenosyl-L-methionine + Acetyl-CoA + 10 H+ + 8 Malonyl-CoA | cytosol | 2.3.1.161 | - | -
rxn34705_c: Acetyl-Coa Carboxylase (Biotin-Dependent) | Acetyl-CoA + Carboxybiotin-carboxyl-carrier protein ⇌ Malonyl-CoA + Holo-[carboxylase] | cytosol | 6.4.1.2 | hcb:HCBAA847_0455 or hcb:HCBAA847_2259 | -
rxn34708_c: biotin carboxylase | Holo-[carboxylase] + ATP + H2CO3 ⇌ Carboxybiotin-carboxyl-carrier protein + ADP + Phosphate + H+ | cytosol | 6.3.4.14 | hcp:HCN_1536 | -
rxn09472_c: fatty acid oxidation (double bonds on even num. carbon), peroxisomal | 6 H2O + 6 NAD + NADPH + 6 O2 + 6 CoA + Tetradecenoyl-CoA ⇌ 6 NADH + NADP + 7 Acetyl-CoA + 6 H2O2 + 6 H+ | cytosol | - | - | -
rxn13846_c: (3R)-3-Hydroxypalmitoyl-[acyl-carrier-protein] hydro-lyase | HMA ⇌ Tetradecenoyl-ACP + H2O | cytosol | - | - | -
rxn31388_c: Urea Amidohydrolase | 2 H2O + 2 Urea → 2 CO2 + 3 NH3 | cytosol | - | - | -
rxn30136_c: Imidazoleglycerol-phosphate dehydratase | episterol ester, yeast-specific ⇌ H2O + imidazole acetol-phosphate | cytosol | - | - | -
rxn10281_c: myristoyl-UDP-glucosyltransferase (monoglucosyl) | UDP-glucose + 1,2-Diacyl-sn-glycerol ditetradecanoyl ⇌ UDP + Monoglucosyl-1,2 dimyristoylglycerol | cytosol | - | - | -
rxn10272_c: myristoyl-UDP-glucosyltransferase (diglucosyl) | UDP-glucose + Monoglucosyl-1,2 dimyristoylglycerol ⇌ UDP + Diglucosyl-1,2 dimyristoylglycerol | cytosol | - | - | -
rxn42256_c | CoA → Acetyl-CoA + Choline | cytosol | 2.3.1.6 | - | -
rxn09180_c: protoporphyrinogen oxidase (anaerobic) | 3 Fumarate + ProtoporphyrinogenIX ⇌ 3 Succinate + Protoporphyrin | cytosol | 1.3.3.4 | - | -
rxn12990_c: Ferrochelatase, mitochondrial | Protoporphyrin ⇌ Heme | cytosol | - | - | -
rxn12071_c: rxn12071 | Cadaverine ⇌ Lupanine | cytosol | - | - | -
rxn10737_c: CDP diacylglycerol inositon 3-phosphatidyltransferase | L-Inositol + CDP-1,2-dihexadecanoylglycerol ⇌ 1-Phosphatidyl-myo-inositol + CMP + H+ | cytosol | - | - | -
rxn10633_c: phospholipase C | H2O + 1-Phosphatidyl-myo-inositol ⇌ H+ + Inositol 1-phosphate + 1,2-Diacyl-sn-glycerol dihexadecanoyl | cytosol | - | - | -
rxn10280_c: palmitoyl-UDP-glucosyltransferase (monoglucosyl) | 1,2-Diacyl-sn-glycerol dihexadecanoyl + UDP-glucose ⇌ UDP + Monoglucosyl-1,2 dipalmitoylglycerol | cytosol | - | - | -
rxn10271_c: palmitoyl-UDP-glucosyltransferase (diglucosyl) | UDP-glucose + Monoglucosyl-1,2 dipalmitoylglycerol ⇌ UDP + Diglucosyl-1,2 dipalmitoylglycerol | cytosol | - | - | -
rxn10197_c: TECA4S | H2O + 30 UDP-glucose + 30 UDP-N-acetyl-D-galactosamine ⇌ tcam + 30 UDP + 30 H+ + 30 UMP | cytosol | - | - | -
rxn05263_c: Minor Teichoic Acid Synthesis (N=30) | 30 H2O + 30 UDP-glucose + 30 UDP-N-acetyl-D-galactosamine ⇌ tcam + 30 UDP + 60 H+ + 30 UMP | cytosol | - | - | -
rxn40643_c | 3 Reduced-flavodoxins + 4 O2 + 2 L-Arginine + 4 H+ ⇌ 3 Oxidized-flavodoxins + 4 H2O + 2 Citrulline + 2 NO | cytosol | 1.14.14.47 | - | -
rxn33884_c: Cytochrome C Oxidase | 4 Cytochrome c2+ + O2 + 4 H+ ⇌ 4 Cytochrome c3+ + 2 H2O | cytosol | 1.7.2.1, 1.9.3.1 | hhy:Halhy_4875 | -
rxn14173_c: Nitrite:(acceptor) oxidoreductase | H2O + Nitrite + 2 Cytochrome c3+ ⇌ Nitrate + 3 H+ + 2 Cytochrome c2+ | cytosol | 1.7.99.4 | hcb:HCBAA847_1272 | -

Genes: hcp:HCN_0176, scot:HBA18_16695, mad:HP15_p187g91, sks:FCN78_13890, amal:I607_15875, hcb:HCBAA847_2311, hcp:HCN_1853, rxy:Rxyl_1354, hcp:HCN_2042, hcb:HCBAA847_0661, fpa:FPR_02530, pir:VN12_13245, mvc:MSVAZ_0027, tto:Thethe_02467, cpo:COPRO5265_1143, hcb:HCBAA847_0366, psy:PCNPT3_02190, roc:HF520_02550, bmeg:BG04_5564, hcp:HCN_0360, cis:CINS_0506, psf:PSE_3210, chit:FW415_07455, tye:THEYE_A1223, hcb:HCBAA847_1195, fki:FK004_09995, bur:Bcep18194_A6518, hcb:HCBAA847_0806, fbl:Fbal_0446, ag:BAC00523, hcb:HCBAA847_1100, hcb:HCBAA847_0947, hcb:HCBAA847_1721, mea:Mex_1p4874, dsf:UWK_03168, lsd:EMK97_18055, gao:A2G06_00385, paco:AACT_2886, agc:BSY240_1070, tai:Taci_0355, mev:Metev_1159, tfr:BR63_17360, paco:AACT_1468, asoc:CB4_03438, tjr:TherJR_1765, dti:Desti_0042, hhy:Halhy_4875, hcp:HCN_0982, rum:CK1_05510, hcb:HCBAA847_2091, rmc:RMONA_03735, mgos:DIU38_006105, hcp:HCN_1178, hcp:HCN_0263, hcp:HCN_0367, deu:DBW_0252, hhd:HBHAL_2760, hcp:HCN_0256, hcb:HCBAA847_2095, hcp:HCN_0200, hcb:HCBAA847_1813, hcp:HCN_1588, hcp:HCN_1585, hcb:HCBAA847_1814, nmz:NMBNZ0533_0083, hcb:HCBAA847_0313, hcp:HCN_1556, acib:ACBT_0331, hcp:HCN_0308, hcp:HCN_0936, acaa:ACAN_2637, bcz:BCE33L3128, hcp:HCN_1536, mich:FJK98_21535, hcb:HCBAA847_1101, hcp:HCN_1726, hcb:HCBAA847_1964, hcb:HCBAA847_1087, erm:EYR00_12015, hcp:HCN_1731, hcb:HCBAA847_1968, gme:Gmet_1922, hcb:HCBAA847_0874, hcp:HCN_0210, rsa:RSal33209_0845, gmo:NCTC11323_01042, sscu:CEP64_11575, hcp:HCN_0503, vbo:CKY39_14645, afc:AFAEC_0067, mbj:KQ51_00171, aoe:Clos_1275, rpt:Rpal_0824, bra:BRADO1063, fpla:A4U99_03100, pmob:HG718_01310, ahu:A6A40_03165, gni:GNIT_1188, atm:ANT_22050, mfo:Metfor_0144, barc:AOA65_1904, stq:Spith_2022, vbl:L21SP4_02476, mta:Moth_1330, hcp:HCN_0749, hcb:HCBAA847_0455, hcb:HCBAA847_2259, hcb:HCBAA847_0920, hcb:HCBAA847_1192, hcp:HCN_0652, psub:Pelsub_P2028, hcp:HCN_1267, rhj:HZY79_12550, hcp:HCN_1724, bgj:AWC36_09725, kma:B9H00_16455, hadh:FRZ61_11600, mana:MAMMFC1_02625, xpo:XPG1_1187, taa:NMY3_00408, kst:KSMBR1_2007, dal:Dalk_2742, capn:CBG49_08815, hcb:HCBAA847_1272, hcb:HCBAA847_1800, lagg:B0E33_10030, hcb:HCBAA847_2237, tsh:Tsac_0935, mgro:FZ046_21945, bkw:BkAM31D_05675, hcp:HCN_1899